One subsystem of Phenylobacterium-zucineum (paromita98/RECONSTRUCTION-OF-GENOME-SCALE-METABOLIC-MODEL), a genome-scale metabolic model of Phenylobacterium zucineum: 24 reactions and 2 genes.

1. L-Tryptophan:2-oxoglutarate aminotransferase, EC 2.6.1.1, 2.6.1.57, 2.6.1.27
   2-Oxoglutarate + L-Tryptophan <-> L-Glutamate + Indolepyruvate  (cytosol)
   Genes: NC_011144_1_2597668_2598834

2. L-Phenylalanine:2-oxoglutarate aminotransferase, EC 2.6.1.1, 2.6.1.57, 2.6.1.27
   2-Oxoglutarate + L-Phenylalanine <-> L-Glutamate + Phenylpyruvate  (cytosol)
   Genes: NC_011144_1_1853966_1852809 or NC_011144_1_2597668_2598834

3. 5-Hydroxy-L-tryptophan:2-oxoglutarate aminotransferase, EC 2.6.1.1, 2.6.1.57, 2.6.1.27
   2-Oxoglutarate + 5-Hydroxy-L-tryptophan <-> L-Glutamate + 5-Hydroxyindolepyruvate  (cytosol)
   Genes: NC_011144_1_2597668_2598834

4. L-phenylalanine:pyruvate aminotransferase, EC 2.6.1.58
   Pyruvate + L-Phenylalanine <-> L-Alanine + Phenylpyruvate  (cytosol)

5. L-tyrosine:pyruvate aminotransferase, EC 2.6.1.58
   Pyruvate + L-Tyrosine <-> L-Alanine + p-hydroxyphenylpyruvate  (cytosol)

6. phenylpyruvate carboxy-lyase (phenylacetaldehyde-forming), EC 4.1.1.43
   H+ + Phenylpyruvate -> CO2 + alpha-Tolualdehyde  (cytosol)

7. Phenylethylalcohol:NAD+ oxidoreductase, EC 1.1.1.1
   NAD + 2-phenylethanol <-> H+ + NADH + alpha-Tolualdehyde  (cytosol)

8. 3-(indol-3-yl)pyruvate carboxy-lyase [(2-indol-3-yl)acetaldehyde-forming], EC 4.1.1.43
   H+ + Indolepyruvate -> CO2 + Indoleacetaldehyde  (cytosol)

9. Ethanol:NAD+ oxidoreductase, EC 1.1.1.1
   NAD + Ethanol <-> H+ + NADH + Acetaldehyde  (cytosol)

10. Glycerol:NAD+ oxidoreductase, EC 1.1.1.1
   NAD + Glycerol <-> H+ + NADH + D-Glyceraldehyde  (cytosol)

11. Retinol:NAD+ oxidoreductase, EC 1.1.1.1
   NAD + Retinol <-> H+ + NADH + Retinal  (cytosol)

12. Propane-1,3-diol:NAD+ 1-oxidoreductase, EC 1.1.1.1
   H+ + NADH + Propanal <-> NAD + Optal  (cytosol)

13. 4-Hydroxyphenylethanol:NAD+ oxidoreductase, EC 1.1.1.1
   NAD + Tyrosol <-> H+ + NADH + 4-Hydroxyphenylacetaldehyde  (cytosol)

14. rxn03282, EC 1.1.1.1
   NAD + 5beta-Cholestane-3alpha,7alpha,26-triol <-> H+ + NADH + 3alpha,7alpha-Dihydroxy-5beta-cholestan-26-al  (cytosol)

15. 3,4-Dihydroxyphenylethyleneglycol:NAD+ oxidoreductase, EC 1.1.1.1
   NAD + 3,4-Dihydroxyphenylethyleneglycol <-> H+ + NADH + 3,4-Dihydroxymandelaldehyde  (cytosol)

16. 3-Methylbutanol:NAD(P) oxidoreductase, EC 1.1.1.1
   NAD + Isoamyl alcohol <-> H+ + NADH + 3-Methylbutanal  (cytosol)

17. 1-hydroxymethylnaphthalene:NAD+ oxidoreductase, EC 1.1.1.1
   NAD + 1-Naphthalenemethanol <-> H+ + NADH + 1-Naphthaldehyde  (cytosol)

18. (2-naphthyl)methanol:NAD+ oxidoreductase, EC 1.1.1.1
   NAD + (2-Naphthyl)methanol <-> H+ + NADH + 2-Naphthaldehyde  (cytosol)

19. Trichloroethanol:NAD+ oxidoreductase, EC 1.1.1.1
   H+ + NADH + Chloral hydrate -> H2O + NAD + Trichloroethanol  (cytosol)

20. alcophosphamide:NAD+ oxidoreductase, EC 1.1.1.1
   H+ + NADH + Aldophosphamide <-> NAD + Alcophosphamide  (cytosol)

21. 2-phenyl-1,3-propanediol monocarbamate:NAD+ oxidoreductase, EC 1.1.1.1
   NAD + 2-Phenyl-1,3-propanediol monocarbamate <-> H+ + NADH + 3-Carbamoyl-2-phenylpropionaldehyde  (cytosol)

22. 4-hydroxy-5-phenyltetrahydro-1,3-oxazin-2-one:NAD+ oxidoreductase, EC 1.1.1.1
   NAD + 4-Hydroxy-5-phenyltetrahydro-1,3-oxazin-2-one <-> H+ + NADH + 5-Phenyl-1,3-oxazinane-2,4-dione  (cytosol)

23. trans-3-Chloro-2-propene-1-ol:NAD+ oxidoreductase, EC 1.1.1.1
   NAD + trans-3-Chloro-2-propene-1-ol <-> H+ + NADH + 3-Chloroallyl aldehyde  (cytosol)

24. cis-3-Chloro-2-propene-1-ol:NAD+ oxidoreductase, EC 1.1.1.1
   NAD + cis-3-Chloro-2-propene-1-ol <-> H+ + NADH + cis-3-Chloroallyl aldehyde  (cytosol)

Subsystem: L-phenylalanine degradation III